One subsystem of iMR1_799_xml (uditakankananonononono/mega27-02-virtual-cell), a genome-scale metabolic model of Shewanella oneidensis MR-1: 34 reactions and 33 genes.

1. acetylornithine deacetylase, EC 3.5.1.14, 3.5.1.16
   N2-Acetyl-L-ornithine + H2O → Acetate + L-Ornithine  (cytosol)
   Genes: SO3749

2. ornithine carbamoyltransferase, EC 2.1.3.3
   Carbamoyl phosphate + L-Ornithine ⇌ L-Citrulline + H+ + Phosphate  (cytosol)
   Genes: SO0277

3. argininosuccinate synthase, EC 6.3.4.5
   L-Aspartate + ATP + L-Citrulline → AMP + N(omega)-(L-Arginino)succinate + H+ + Diphosphate  (cytosol)
   Genes: SO0278

4. argininosuccinate lyase, EC 4.3.2.1
   N(omega)-(L-Arginino)succinate ⇌ L-Arginine + Fumarate  (cytosol)
   Genes: SO0279

5. arginine decarboxylase, EC 4.1.1.19
   L-Arginine + H+ → Agmatine + CO2  (cytosol)
   Genes: SO1870

6. Arginyl-tRNA synthetase, EC 6.1.1.19
   L-Arginine + ATP + tRNA(Arg) → AMP + L-Arginyl-tRNA(Arg) + Diphosphate  (cytosol)
   Genes: SO4123

7. Arginine succinyltransferase, EC 2.3.1.109
   L-Arginine + Succinyl-CoA → CoA + H+ + N2-Succinyl-L-arginine  (cytosol)
   Genes: SO0618

8. Succinylarginine dihydrolase, EC 3.5.3.23
   2 H+ + 2 H2O + N2-Succinyl-L-arginine → CO2 + 2 Ammonium + N2-Succinyl-L-ornithine  (cytosol)
   Genes: SO2706

9. Succinylornithine transaminase, EC 2.6.1.81
   2-Oxoglutarate + N2-Succinyl-L-ornithine → L-Glutamate + N2-Succinyl-L-glutamate 5-semialdehyde  (cytosol)
   Genes: SO0617

10. N-acetylglutamate synthase, EC 2.3.1.1
   Acetyl-CoA + L-Glutamate → N-Acetyl-L-glutamate + CoA + H+  (cytosol)
   Genes: SO4245

11. acetylglutamate kinase, EC 2.7.2.8
   N-Acetyl-L-glutamate + ATP → N-Acetyl-L-glutamyl 5-phosphate + ADP  (cytosol)
   Genes: SO0276

12. N-acetyl-g-glutamyl-phosphate reductase, EC 1.2.1.38
   N-Acetyl-L-glutamate 5-semialdehyde + NADP+ + Phosphate ⇌ N-Acetyl-L-glutamyl 5-phosphate + H+ + NADPH  (cytosol)
   Genes: SO0275

13. acetylornithine transaminase, EC 2.6.1.11
   N2-Acetyl-L-ornithine + 2-Oxoglutarate ⇌ N-Acetyl-L-glutamate 5-semialdehyde + L-Glutamate  (cytosol)
   Genes: SO0617

14. gammaglutamyl putrescine synthetase
   ATP + L-Glutamate + Putrescine → ADP + gammaglutamyl putrescine + H+ + Phosphate  (cytosol)
   Genes: SO1268

15. gammaglutamyl putrescine oxidase
   gammaglutamyl putrescine + H2O + O2 → gammaglutamyl-gamma-aminobutyraldehyde + Hydrogen peroxide + Ammonium  (cytosol)
   Genes: SO1274

16. gammaglutamyl-gamma-aminobutyraldehyde dehydrogenase
   gammaglutamyl-gamma-aminobutyraldehyde + H2O + NADP+ → gammaglutamyl-gamma-aminobutyrate + 2 H+ + NADPH  (cytosol)
   Genes: SO1275

17. gammaglutamyl-gamma-aminobutyrate hydrolase
   gammaglutamyl-gamma-aminobutyrate + H2O → 4-Aminobutanoate + L-Glutamate  (cytosol)
   Genes: SO1267

18. 4-aminobutyrate transaminase, EC 2.6.1.19
   4-Aminobutanoate + 2-Oxoglutarate → L-Glutamate + Succinic semialdehyde  (cytosol)
   Genes: SO1276

19. glutamate 5-kinase, EC 2.7.2.11
   ATP + L-Glutamate → ADP + L-Glutamate 5-phosphate  (cytosol)
   Genes: SO1121

20. glutamate-5-semialdehyde dehydrogenase, EC 1.2.1.41
   L-Glutamate 5-phosphate + H+ + NADPH → L-Glutamate 5-semialdehyde + NADP+ + Phosphate  (cytosol)
   Genes: SO1122

21. L-glutamate 5-semialdehyde dehydratase (spontaneous)
   L-Glutamate 5-semialdehyde ⇌ 1-Pyrroline-5-carboxylate + H+ + H2O  (cytosol)

22. 1-pyrroline-5-carboxylate dehydrogenase, EC 1.2.1.88, 1.5.1.12
   1-Pyrroline-5-carboxylate + 2 H2O + NAD+ → L-Glutamate + H+ + NADH  (cytosol)
   Genes: SO3774

23. pyrroline-5-carboxylate reductase, EC 1.5.1.2
   1-Pyrroline-5-carboxylate + 2 H+ + NADPH → NADP+ + L-Proline  (cytosol)
   Genes: SO3354

24. proline oxidase
   L-Proline + Ubiquinone-8 → 1-Pyrroline-5-carboxylate + H+ + Ubiquinol-8  (cytosol)
   Genes: SO3774

25. Prolyl-tRNA synthetase, EC 6.1.1.15
   ATP + L-Proline + tRNA(Pro) → AMP + Diphosphate + L-Prolyl-tRNA(Pro)  (cytosol)
   Genes: SO3154

26. succinate-semialdehyde dehydrogenase (NAD)
   H2O + NAD+ + Succinic semialdehyde → 2 H+ + NADH + Succinate  (cytosol)
   Genes: SO3496

27. Succinylglutamic semialdehyde dehydrogenase, EC 1.2.1.71
   H2O + NAD+ + N2-Succinyl-L-glutamate 5-semialdehyde → 2 H+ + NADH + N2-Succinyl-L-glutamate  (cytosol)
   Genes: SO0619

28. Succinylglutamate desuccinylase, EC 3.5.1.96
   H2O + N2-Succinyl-L-glutamate → L-Glutamate + Succinate  (cytosol)
   Genes: SO2338

29. ornithine decarboxylase, EC 4.1.1.17
   H+ + L-Ornithine → CO2 + Putrescine  (cytosol)
   Genes: SO4136 or SO0314

30. spermidine synthase, EC 2.5.1.16
   S-Adenosylmethioninamine + Putrescine → 5-Methylthioadenosine + H+ + Spermidine  (cytosol)
   Genes: SO3763

31. methylthioadenosine nucleosidase, EC 3.2.2.16, 3.2.2.9
   5-Methylthioadenosine + H2O → 5-Methylthio-D-ribose + Adenine  (cytosol)
   Genes: SO3705 or SO1322

32. spermine synthase
   S-Adenosylmethioninamine + Spermidine → 5-Methylthioadenosine + H+ + Spermine  (cytosol)
   Genes: SO3763

33. Adenosylmethionine decarboxylase, EC 4.1.1.50
   S-Adenosyl-L-methionine + H+ ⇌ S-Adenosylmethioninamine + CO2  (cytosol)
   Genes: SO1871

34. carbamoyl-phosphate synthase (glutamine-hydrolysing), EC 6.3.5.5
   2 ATP + L-Glutamine + H2O + Bicarbonate → 2 ADP + Carbamoyl phosphate + L-Glutamate + 2 H+ + Phosphate  (cytosol)
   Genes: SO1142 and SO1141

Subsystem: "Arginine and Proline Metabolism"